iCTH665 (maranasgroup/iCTH669): Biosynthesis of steroids
Organism: an organism or community that the file does not name
4 reactions and 5 genes.
The model file names no subsystems; reactions are grouped by the subsystem or pathway that their identifiers have in BiGG, VMH, KEGG or MetaCyc, so a group may be only a fragment of its pathway.

1. 2-C-methyl-D-erythritol 2,4-cyclodiphosphate synthase, EC 4.6.1.12
   2 phospho 4 cytidine5 diphospho 2 C methyl D erythritol c -> 2 C methyl D erythritol2 4 cyclodiphosphate c + CMP_c  (cytosol)
   Genes: GenBank_2C__methyl__D__erythritol_2,4__cyclodiphosphate_synthase_Clo1313_0497 or GenBank_Pectate_lyase/Amb_allergen_Clo1313_0501

2. 1-deoxy-D-xylulose-5-phosphate reductoisomerase, EC 1.1.1.267
   1 deoxy D xylulose5 phosphate c + H plus c + NADPH_c -> 2 C methyl D erythritol4 phosphate c + NADP_c  (cytosol)
   Genes: GenBank_1__deoxy__D__xylulose_5__phosphate_reductoisomerase_Clo1313_1216

3. 2-C-methyl-D-erythritol 4-phosphate cytidylyltransferase, EC 2.7.7.60
   2 C methyl D erythritol4 phosphate c + CTP_c + H plus c -> 4 cytidine5 diphospho 2 C methyl D erythritol c + PPi_c  (cytosol)
   Genes: GenBank_2__C__methyl__D__erythritol_4__phosphate_cytidylyltransferase_Clo1313_0492

4. Dimethylallyl-diphosphate synthase, EC 1.17.1.2
   1 Hydroxy 2 methyl 2 butenyl 4 diphosphate c + NADPH_c + H plus c -> DMAPP_c + H2O_c + NADP_c  (cytosol)
   Genes: GenBank_hydroxymethylbutenyl_pyrophosphate_reductase_Clo1313_1510